Vitamin B2 metabolism in Paenibacillus graminis
Subsystem of Paenibacillus_graminis_C4D1M (opencobra/cobratoolbox), a genome-scale metabolic model of Paenibacillus graminis. It holds 14 reactions and 17 genes.

reaction | equation | compartment | EC | gene rule | PMID
DB4PS: 3,4-Dihydroxy-2-butanone-4-phosphate synthase | D-ribulose 5-phosphate(2-) -> proton + 3,4-dihydroxy-2-butanone 4-phosphate + Formate | cytosol | 4.1.99.12 | (g.1267.peg.2324 or g.1267.peg.2740) and (g.1267.peg.2324 or g.1267.peg.6585) | -
RBFSa: riboflavin synthase | 3,4-dihydroxy-2-butanone 4-phosphate + 4-(1-D-Ribitylamino)-5-aminouracil -> 2 Water + hydrogenphosphate + 6,7-Dimethyl-8-(1-D-ribityl)lumazine | cytosol | 2.5.1.78, 2.5.1.9 | g.1267.peg.398 or g.1267.peg.2483 | -
RBFSb: riboflavin synthase | 2 6,7-Dimethyl-8-(1-D-ribityl)lumazine -> Riboflavin + 4-(1-D-Ribitylamino)-5-aminouracil | cytosol | 2.5.1.9 | g.1267.peg.2598 | -
FLVRx: flavin reductase (NAD) | proton + Nicotinamide adenine dinucleotide - reduced + Riboflavin -> Nicotinamide adenine dinucleotide + Reduced riboflavin | cytosol | 1.5.1.36, 1.5.1.41 | g.1267.peg.4227 | -
RBFK: riboflavin kinase | ATP + Riboflavin -> proton + ADP + FMN | cytosol | 2.7.1.26 | g.1267.peg.2116 and g.1267.peg.2116 | -
FMNAT: FMN adenylyltransferase | proton + ATP + FMN -> Diphosphate + Flavin adenine dinucleotide oxidized | cytosol | 2.7.7.2 | g.1267.peg.2116 and g.1267.peg.2116 | -
FMNRx: FMN reductase | proton + Nicotinamide adenine dinucleotide - reduced + FMN -> Nicotinamide adenine dinucleotide + Reduced FMN | cytosol | 1.5.1.-, 1.5.1.36, 1.5.1.39 | g.1267.peg.558 | -
FERO: ferroxidase | 4 proton + O2 + 4 Fe2+ -> 2 Water + 4 Fe3+ | cytosol | 1.16.3.1 | g.1267.peg.471 or g.1267.peg.1532 | -
GTPCII: GTP cyclohydrolase II | 3 Water + GTP -> 2 proton + Diphosphate + Formate + 2,5-Diamino-6-hydroxy-4-(5-phosphoribosylamino)-pyrimidine | cytosol | - | g.1267.peg.6585 or g.1267.peg.2324 | -
DHPPDA: diaminohydroxyphosphoribosylaminopyrimidine deaminase | Water + proton + 2,5-Diamino-6-hydroxy-4-(5-phosphoribosylamino)-pyrimidine -> Ammonium + 5-Amino-6-(5-phosphoribosylamino)uracil | cytosol | - | (g.1267.peg.2401 and g.1267.peg.2401) or (g.1267.peg.3164 or g.1267.peg.4588) | -
APRAUR: 5-amino-6-(5-phosphoribosylamino)uracil reductase | proton + Nicotinamide adenine dinucleotide phosphate - reduced + 5-Amino-6-(5-phosphoribosylamino)uracil -> Nicotinamide adenine dinucleotide phosphate + 5-Amino-6-(5-phosphoribitylamino)uracil | cytosol | 1.1.1.193 | g.1267.peg.2401 or g.1267.peg.2401 | -
PMDPHT: pyrimidine phosphatase | Water + 5-Amino-6-(5-phosphoribitylamino)uracil -> hydrogenphosphate + 4-(1-D-Ribitylamino)-5-aminouracil | cytosol | 3.1.3.-, 3.1.3.104 | unknown gene | -
GTPDPK: GTP diphosphokinase | ATP + GTP -> proton + AMP + Guanosine 3-diphosphate 5-triphosphate | cytosol | 2.7.6.5 | g.1267.peg.5312 or g.1267.peg.2656 | -
NTD5_a: 5-nucleotidase (dTMP) | Water + NMN -> hydrogenphosphate + N-Ribosylnicotinamide | cytosol | 3.1.3.35, 3.1.3.5, 3.1.3.89 | g.1267.peg.81 | -

Genes: g.1267.peg.2401, g.1267.peg.2324, g.1267.peg.2740, g.1267.peg.6585, g.1267.peg.3164, g.1267.peg.4588, g.1267.peg.471, g.1267.peg.1532, g.1267.peg.4227, g.1267.peg.2116, g.1267.peg.558, g.1267.peg.5312, g.1267.peg.2656, g.1267.peg.81, g.1267.peg.398, g.1267.peg.2483, g.1267.peg.2598